One subsystem of AGORA2 Staphylococcus aureus subsp aureus 21202, a genome-scale metabolic model of Staphylococcus aureus subsp aureus 21202, version 2.01: 8 reactions and 10 genes.

- L-Aspartate 4-semialdehyde + Pyruvate <=> 4-hydroxy-tetrahydrodipicolinate + H2O + H+ in the cytosol. 4-hydroxy-tetrahydrodipicolinate synthase, encoded by 904732.3.2576.peg.
- 4-hydroxy-tetrahydrodipicolinate + H+ + NADH <=> H2O + NAD+ + 2,3,4,5-Tetrahydrodipicolinate in the cytosol. 4-hydroxy-tetrahydrodipicolinate reductase, encoded by 904732.3.2577.peg.
- L-glutamate + H2O + H+ + 2,3,4,5-Tetrahydrodipicolinate => LL-2,6-Diaminoheptanedioate + 2-Oxoglutarate in the cytosol. L,L-diaminopimelate aminotransferase (irreversible), encoded by 904732.3.2578.peg.
- LL-2,6-Diaminoheptanedioate <=> meso-2,6-Diaminoheptanedioate in the cytosol. diaminopimelate epimerase (EC 5.1.1.7), encoded by SA21202_RS17075. MetaNetX MNXR1432.
- meso-2,6-Diaminoheptanedioate + H+ => CO2 + L-lysine in the cytosol. diaminopimelate decarboxylase (EC 4.1.1.20), encoded by 904732.3.2246_21.peg. MetaNetX MNXR1430.
- H+ + L-lysine => 1,5-Diaminopentane + CO2 in the cytosol. lysine decarboxylase (EC 4.1.1.18), encoded by SA21202_RS05295. MetaNetX MNXR3346.
- 2-Oxoglutarate + N6-Acetyl-LL-2,6-diaminoheptanedioate <=> N Acetyl L 2 amino 6 oxopimelate + L-glutamate in the cytosol. Acetyl-L,L-diaminopimelate aminotransferase (EC 2.6.1.-), encoded by 904732.3.2579.peg or 904732.3.571.peg or 904732.3.868.peg. MetaNetX MNXR36038.
- H2O + N6-Acetyl-LL-2,6-diaminoheptanedioate => LL-2,6-Diaminoheptanedioate + Acetate in the cytosol. N-acetyl-L,L-diaminopimelate deacetylase irreversible, encoded by 904732.3.2580_18.peg.

Genes: 904732.3.2578.peg, 904732.3.2577.peg, 904732.3.2576.peg, 904732.3.2579.peg, 904732.3.571.peg, 904732.3.868.peg, 904732.3.2580_18.peg, 904732.3.2246_21.peg, SA21202_RS17075, SA21202_RS05295

Subsystem: Lysine metabolism